Purine metabolism in Saccharomyces cerevisiae S288C
Subsystem of The Consensus Genome-Scale Metabolic Model of Yeast (ankueken/concordant_complexes), a genome-scale metabolic model of Saccharomyces cerevisiae S288C. It holds 80 reactions and 62 genes.

- 3',5'-cyclic dAMP + H2O -> dAMP + H+ in the cytoplasm. 3',5'-cyclic-nucleotide phosphodiesterase, encoded by PDE2 [YOR360C].
- 3',5'-cyclic IMP + H2O -> H+ + IMP in the cytoplasm. 3',5'-cyclic-nucleotide phosphodiesterase, encoded by PDE2 [YOR360C].
- H2O + IMP -> inosine + phosphate in the cytoplasm. 5'-nucleotidase (IMP), encoded by ISN1 [YOR155C].
- inosine + phosphate <-> alpha-D-ribose 1-phosphate(2-) + hypoxanthine in the cytoplasm. inosine phosphorylase, encoded by PNP1 [YLR209C].
- alpha-D-ribose 1-phosphate(2-) <-> ribose-5-phosphate in the cytoplasm. phosphopentomutase, encoded by PGM1 [YKL127W] or PGM2 [YMR105C] or PRM15 [YMR278W].
- ATP + ribose-5-phosphate -> AMP + H+ + PRPP in the cytoplasm. phosphoribosylpyrophosphate synthetase, encoded by (PRS1 [YKL181W] and PRS2 [YER099C]) or (PRS1 [YKL181W] and PRS3 [YHL011C]) or (PRS1 [YKL181W] and PRS4 [YBL068W]) or (PRS2 [YER099C] and PRS5 [YOL061W]) or (PRS4 [YBL068W] and PRS5 [YOL061W]).
- adenine + PRPP -> AMP + diphosphate in the cytoplasm. adenine phosphoribosyltransferase, encoded by APT2 [YDR441C] or APT1 [YML022W].
- guanine + PRPP -> diphosphate + GMP in the cytoplasm. guanine phosphoribosyltransferase, encoded by HPT1 [YDR399W].
- ATP + GMP -> ADP + GDP in the cytoplasm. guanylate kinase, encoded by GUK1 [YDR454C].
- dATP + GMP <-> dADP + GDP in the cytoplasm. guanylate kinase (GMP:dATP), encoded by GUK1 [YDR454C].
- ATP + dADP -> ADP + dATP in the cytoplasm. nucleoside diphosphate kinase, encoded by YNK1 [YKL067W].
- hypoxanthine + PRPP -> diphosphate + IMP in the cytoplasm. hypoxanthine phosphoribosyltransferase (Hypoxanthine), encoded by HPT1 [YDR399W].
- GTP + IMP + L-aspartate -> adenylo-succinate + GDP + 2 H+ + phosphate in the cytoplasm. adenylosuccinate synthase, encoded by ADE12 [YNL220W].
- adenylo-succinate <-> AMP + fumarate in the cytoplasm. adenylosuccinate lyase, encoded by ADE13 [YLR359W].
- H2O + IMP + NAD -> H+ + NADH + xanthosine-5-phosphate in the cytoplasm. IMP dehydrogenase, encoded by IMD2 [YHR216W] or IMD3 [YLR432W] or IMD4 [YML056C].
- ATP + H2O + L-glutamine + xanthosine-5-phosphate -> AMP + diphosphate + GMP + 2 H+ + L-glutamate in the cytoplasm. GMP synthase, encoded by GUA1 [YMR217W].
- phosphoribosyl-formamido-carboxamide <-> H2O + IMP in the cytoplasm. inosine monophosphate cyclohydrolase, encoded by ADE16 [YLR028C] or ADE17 [YMR120C].
- H2O + L-glutamine + PRPP -> 5-phosphoribosylamine + diphosphate + L-glutamate in the cytoplasm. phosphoribosylpyrophosphate amidotransferase, encoded by ADE4 [YMR300C].
- 5-phosphoribosylamine + ATP + L-glycine -> 5-phospho-ribosyl-glycineamide + ADP + H+ + phosphate in the cytoplasm. phosphoribosylglycinamidine synthetase, encoded by ADE57 [YGL234W].
- 10-formyl-THF + 5-phospho-ribosyl-glycineamide -> 5'-phosphoribosyl-N-formylglycineamide + H+ + THF in the cytoplasm. glycinamide ribotide transformylase, encoded by ADE8 [YDR408C].
- 5'-phosphoribosyl-N-formylglycineamide + ATP + H2O + L-glutamine -> 5'-phosphoribosyl-N-formylglycineamidine + ADP + H+ + L-glutamate + phosphate in the cytoplasm. 5'-phosphoribosylformyl glycinamidine synthetase, encoded by ADE6 [YGR061C].
- 5'-phosphoribosyl-N-formylglycineamidine + ATP -> 5'-phosphoribosyl-5-aminoimidazole + ADP + H+ + phosphate in the cytoplasm. phopshoribosylaminoimidazole synthetase, encoded by ADE57 [YGL234W]. NOTES: MetaNetX ID curated (PR #220) | alternative MetaNetX ID MNXR108734 (PR #220) | model.S(601,678) curated (PR #222)
- 5'-phosphoribosyl-5-aminoimidazole + CO2 -> H+ + phosphoribosyl-carboxy-aminoimidazole in the cytoplasm. phosphoribosylaminoimidazole-carboxylase, encoded by ADE2 [YOR128C]. NOTES: alternative MetaNetX ID MNXR136160 (PR #220) | KEGG ID curated (PR #220) | alternative KEGG ID "R07404, R7405" (PR #220) | model.S(288,700) curated (PR #222) | model.S(324,700) curated (PR #222) | model.S(610,700) curated (PR #222) | model.S(1035,700) curated (PR #222)
- ATP + L-aspartate + phosphoribosyl-carboxy-aminoimidazole -> 5'-phosphoribosyl-4-(N-succinocarboxamide)-5-aminoimidazole + ADP + 2 H+ + phosphate in the cytoplasm. phosphoribosyl amino imidazolesuccinocarbozamide synthetase, encoded by ADE1 [YAR015W]. NOTES: model.S(601,697) curated (PR #222)
- 5'-phosphoribosyl-4-(N-succinocarboxamide)-5-aminoimidazole -> AICAR + fumarate in the cytoplasm. adenylosuccinate lyase (AICAR), encoded by ADE13 [YLR359W].
- 10-formyl-THF + AICAR <-> phosphoribosyl-formamido-carboxamide + THF in the cytoplasm. phosphoribosylaminoimidazolecarboxamide formyltransferase, encoded by ADE16 [YLR028C] or ADE17 [YMR120C].
- guanosine + phosphate <-> alpha-D-ribose 1-phosphate(2-) + guanine in the cytoplasm. guanosine phosphorylase, encoded by PNP1 [YLR209C].
- guanine + H+ + H2O -> 9H-xanthine + ammonium in the cytoplasm. guanine deaminase, encoded by GUD1 [YDL238C].
- 3',5'-cyclic GMP + H2O -> GMP + H+ in the cytoplasm. 3',5'-cyclic-nucleotide phosphodiesterase, encoded by PDE2 [YOR360C].
- 3',5'-cyclic CMP + H2O -> CMP + H+ in the cytoplasm. 3',5'-cyclic-nucleotide phosphodiesterase, encoded by PDE2 [YOR360C].
- adenine + H+ + H2O -> ammonium + hypoxanthine in the cytoplasm. adenine deaminase, encoded by AAH1 [YNL141W].
- adenosine + H+ + H2O -> ammonium + inosine in the cytoplasm. adenosine deaminase, encoded by AAH1 [YNL141W].
- adenosine + ATP -> ADP + AMP + H+ in the cytoplasm. adenosine kinase, encoded by ADO1 [YJR105W].
- AMP + H+ + H2O -> ammonium + IMP in the cytoplasm. adenosine monophosphate deaminase, encoded by AMD1 [YML035C].
- ATP -> 3',5'-cyclic AMP + diphosphate in the cytoplasm. adenylate cyclase, encoded by CYR1 [YJL005W].
- 3',5'-cyclic AMP + H2O -> AMP + H+ in the cytoplasm. 3',5'-cyclic-nucleotide phosphodiesterase, encoded by PDE1 [YGL248W] or PDE2 [YOR360C].
- AMP + ATP -> 2 ADP in the cytoplasm. adenylate kinase, encoded by FAP7 [YDL166C] or ADK1 [YDR226W].
- AMP + ATP -> 2 ADP in the mitochondrion. adenylate kinase, encoded by ADK2 [YER170W].
- AMP + GTP <-> ADP + GDP in the mitochondrion. adenylate kinase (GTP), encoded by ADK2 [YER170W].
- allantoin + H2O <-> allantoate + H+ in the cytoplasm. allantoinase, reaction, encoded by DAL1 [YIR027C].
- allantoate + H2O <-> urea + ureidoglycolic acid in the cytoplasm. allantoate amidinohydrolase, encoded by DAL2 [YIR029W]. NOTES: KEGG ID curated (PR #220)
- 2 H+ + H2O + ureidoglycolic acid -> 2 ammonium + CO2 + glyoxylate in the cytoplasm. ureidoglycolate hydrolase, encoded by DAL3 [YIR032C].
- ADP + ATP + H+ -> P(1),P(4)-bis(5'-adenosyl) tetraphosphate + phosphate in the cytoplasm. ATP adenylyltransferase, encoded by APA2 [YDR530C].
- H2O + P(1),P(4)-bis(5'-adenosyl) tetraphosphate <-> 2 ADP + 2 H+ in the cytoplasm. Ap4A hydrolase, encoded by HNT2 [YDR305C].
- ADP + GTP + H+ -> P1-(5'-adenosyl),P4-(5'-guanosyl) tetraphosphate + phosphate in the cytoplasm. ATP adenylyltransferase, encoded by APA1 [YCL050C].
- GDP + GTP + H+ -> P(1),P(4)-bis(5'-guanosyl) tetraphosphate + phosphate in the cytoplasm. ATP adenylyltransferase, encoded by APA1 [YCL050C].
- ATP [cytoplasm] + H2O [cytoplasm] -> ADP [cytoplasm] + H+ [extracellular] + phosphate [cytoplasm]. ATPase, cytosolic, encoded by (PMP1 [YCR024C-A] and PMP2 [YEL017C-A] and PMA1 [YGL008C]) or (PMP1 [YCR024C-A] and PMP2 [YEL017C-A] and PMA2 [YPL036W]) or YND1 [YER005W].
- 2'-deoxyadenosine + H+ + H2O -> 2'-deoxyinosine + ammonium in the cytoplasm. deoxyadenosine deaminase, encoded by AAH1 [YNL141W].
- ATP + dGMP <-> ADP + dGDP in the cytoplasm. deoxyguanylate kinase (dGMP:ATP), encoded by GUK1 [YDR454C].
- ATP + dGDP -> ADP + dGTP in the cytoplasm. nucleoside diphosphate kinase, encoded by YNK1 [YKL067W].
- ADP + H2O -> AMP + H+ + phosphate in the cytoplasm. nucleoside diphosphatase, encoded by YND1 [YER005W].
- GDP + H2O -> GMP + H+ + phosphate in the cytoplasm. nucleoside diphosphatase, encoded by YND1 [YER005W].
- H2O + UDP -> H+ + phosphate + UMP in the cytoplasm. nucleoside diphosphatase, encoded by YND1 [YER005W].
- ATP + dTDP -> ADP + dTTP in the cytoplasm. nucleoside diphosphate kinase, encoded by YNK1 [YKL067W].
- ATP + GDP -> ADP + GTP in the cytoplasm. nucleoside diphosphate kinase, encoded by YNK1 [YKL067W].
- ATP + dIDP <-> ADP + dITP in the cytoplasm. nucleoside diphosphate kinase, encoded by YNK1 [YKL067W].
- ATP + dUDP <-> ADP + dUTP in the cytoplasm. nucleoside diphosphate kinase, encoded by YNK1 [YKL067W].
- GTP + H2O -> GDP + H+ + phosphate in the cytoplasm. nucleoside triphosphatase, encoded by FUN12 [YAL035W] or DNM1 [YLL001W] or YND1 [YER005W].
- ATP + UDP -> ADP + UTP in the cytoplasm. nucleoside-diphosphate kinase (ATP:UDP), encoded by YNK1 [YKL067W].
- H2O + UTP -> H+ + phosphate + UDP in the cytoplasm. nucleoside triphosphatase, encoded by YND1 [YER005W].
- D-glucose 6-phosphate <-> D-glucose 1-phosphate in the cytoplasm. phosphoglucomutase, encoded by PGM2 [YMR105C] or PGM1 [YKL127W].
- nicotinamide ribose + phosphate -> alpha-D-ribose 1-phosphate(2-) + H+ + nicotinamide in the cytoplasm. purine-nucleoside phosphorylase, encoded by URH1 [YDR400W] and MEU1 [YLR017W] and PNP1 [YLR209C].
- guanosine + phosphate <-> alpha-D-ribose 1-phosphate(2-) + guanine in the mitochondrion. guanosine phosphorylase, encoded by PNP1 [YLR209C].
- ADP + H+ + phosphoenolpyruvate -> ATP + pyruvate in the cytoplasm. pyruvate kinase, encoded by CDC19 [YAL038W] or PYK2 [YOR347C].
- ADP + H+ + TRX1 -> dADP + H2O + TRX1 disulphide in the cytoplasm. ribonucleotide reductase, encoded by RNR1 [YER070W] or RNR4 [YGR180C] or RNR3 [YIL066C] or RNR2 [YJL026W]. NOTES: alternative MetaNetX ID MNXR137337 (PR #220) | model.S(601,745) curated (PR #222)
- ADP + H+ + TRX1 -> dADP + H2O + TRX1 disulphide in the nucleus. ribonucleotide reductase, encoded by RNR1 [YER070W] or RNR4 [YGR180C] or RNR3 [YIL066C] or RNR2 [YJL026W]. NOTES: alternative MetaNetX ID MNXR137337 (PR #220) | model.S(607,746) curated (PR #222)
- CDP + H+ + TRX1 -> dCDP + H2O + TRX1 disulphide in the nucleus. ribonucleotide reductase, encoded by RNR1 [YER070W] or RNR4 [YGR180C] or RNR3 [YIL066C] or RNR2 [YJL026W]. NOTES: alternative MetaNetX ID MNXR137339 (PR #220) | model.S(607,748) curated (PR #222)
- GDP + H+ + TRX1 -> dGDP + H2O + TRX1 disulphide in the cytoplasm. ribonucleotide reductase, encoded by RNR1 [YER070W] or RNR4 [YGR180C] or RNR3 [YIL066C] or RNR2 [YJL026W]. NOTES: alternative MetaNetX ID MNXR137338 (PR #220) | model.S(601,749) curated (PR #222)
- GDP + H+ + TRX1 -> dGDP + H2O + TRX1 disulphide in the nucleus. ribonucleotide reductase, encoded by RNR1 [YER070W] or RNR4 [YGR180C] or RNR3 [YIL066C] or RNR2 [YJL026W]. NOTES: alternative MetaNetX ID MNXR137338 (PR #220) | model.S(607,750) curated (PR #222)
- ATP + H+ + sulphate -> 5'-adenylyl sulfate + diphosphate in the cytoplasm. sulfate adenylyltransferase, encoded by MET3 [YJR010W].
- 5'-adenylyl sulfate + ATP -> 3'-phospho-5'-adenylyl sulfate + ADP + H+ in the cytoplasm. adenylyl-sulfate kinase, encoded by MET14 [YKL001C].
- ADP + H+ + sulphate -> 5'-adenylyl sulfate + phosphate in the cytoplasm. sulfate adenylyltransferase (ADP), encoded by APA1 [YCL050C].
- CDP + H2O -> CMP + H+ + phosphate in the cytoplasm. nucleoside diphosphatase, encoded by YND1 [YER005W].
- H2O + IDP -> H+ + IMP + phosphate in the cytoplasm. nucleoside diphosphatase, encoded by YND1 [YER005W].
- ATP + CDP -> ADP + CTP in the cytoplasm. nucleoside diphosphate kinase, encoded by YNK1 [YKL067W].
- CTP + H2O -> CDP + H+ + phosphate in the cytoplasm. nucleoside triphosphatase, encoded by YND1 [YER005W].
- CDP + H+ + TRX1 -> dCDP + H2O + TRX1 disulphide in the cytoplasm. ribonucleotide reductase, encoded by RNR1 [YER070W] or RNR4 [YGR180C] or RNR3 [YIL066C] or RNR2 [YJL026W]. NOTES: alternative MetaNetX ID MNXR137339 (PR #220) | model.S(601,747) curated (PR #222)
- ATP + dCDP -> ADP + dCTP in the cytoplasm. nucleoside diphosphate kinase, encoded by YNK1 [YKL067W].
- ATP + IDP -> ADP + ITP in the cytoplasm. nucleoside diphosphate kinase, encoded by YNK1 [YKL067W].
- H2O + ITP -> H+ + IDP + phosphate in the cytoplasm. nucleoside triphosphatase, encoded by YND1 [YER005W].